Propanoate metabolism in Pseudomonas putida S16
Subsystem of AGORA2 Pseudomonas putida S16, a genome-scale metabolic model of Pseudomonas putida S16, version 2.01. It holds 8 reactions and 17 genes.
Reactions are grouped by the subsystem they have in other AGORA2 strains.

- Acetoacetate + ATP + CoA → Acetoacetyl-CoA + AMP + Diphosphate in the cytoplasm. Acetoacetyl Coenzyme A:Acetate Coa-Transferase (EC 6.2.1.16), encoded by PPS_RS13575 or PPS_RS15150 or (PPS_RS17975 and (PPS_RS10965 or PPS_RS20205 or PPS_RS18835 or PPS_RS15150 or PPS_RS20200)). Rhea 16120; KEGG R01357; MetaNetX MNXR95136.
- ATP + CoA + Propionate → ADP + phosphate + Propanoyl-CoA in the cytoplasm. Acetate Coenzyme A Ligase (ADP-Forming) (EC 6.2.1.13), encoded by PPS_RS10030 and (PPS_RS23485 or PPS_RS19885). MetaNetX MNXR95221.
- H2O + Oxaloacetate + Propanoyl-CoA → 2-methylcitrate(3-) + CoA + H+ in the cytoplasm. 2-Methylcitrate Synthase (EC 2.3.3.5), encoded by PPS_RS09960. Rhea 23783; KEGG R00931; MetaNetX MNXR101417.
- 2-methylcitrate(3-) → (Z)-but-2-ene-1,2,3-tricarboxylate + H2O in the cytoplasm. 2-methylcitrate dehydratase (EC 4.2.1.79), encoded by PPS_RS09975 or PPS_RS12365 or PPS_RS09965. MetaNetX MNXR33677.
- (Z)-but-2-ene-1,2,3-tricarboxylate + H2O → (2S,3R)-3-hydroxybutane-1,2,3-tricarboxylate in the cytoplasm. 2-methylisocitrate dehydratase (EC 4.2.1.99), no gene assigned.
- (2S,3R)-3-hydroxybutane-1,2,3-tricarboxylate ⇌ Pyruvate + Succinate in the cytoplasm. methylisocitrate lyase (EC 4.1.3.30), encoded by PPS_RS09955 or PPS_RS12355. MetaNetX MNXR3442.
- phosphate + Propanoyl-CoA → CoA + Propanoyl phosphate in the cytoplasm. Phosphate acetyltransferase (EC 2.3.1.8), encoded by PPS_RS04265. MetaNetX MNXR4501.
- ATP + CoA + Propionate → AMP + Propanoyl-CoA + Diphosphate in the cytoplasm. Acetyl Coenzyme A Synthase (Propionate) (EC 6.2.1.17), encoded by PPS_RS10030. MetaNetX MNXR95222.

Genes: PPS_RS13575, PPS_RS15150, PPS_RS17975, PPS_RS10965, PPS_RS20205, PPS_RS18835, PPS_RS20200, PPS_RS10030, PPS_RS23485, PPS_RS19885, PPS_RS09975, PPS_RS12365, PPS_RS09965, PPS_RS09955, PPS_RS12355, PPS_RS09960, PPS_RS04265